iCHO1766 (KontoravdiLab/Bilevel-strain-design): VITAMIN A METABOLISM
Organism: an organism or community that the file does not name
74 reactions and 20 genes.

1. beta-Carotene dioxygenase, EC 1.13.11.63, 1.14.99.36
   O2 + beta-carotene => 2 Retinal (double bonds unspecified)  (cytosol)
   Genes: 100760350

2. retinal dehydrogenase, EC 1.2.1.36
   NAD(1-) + H2O + Retinal (double bonds unspecified) <=> 2 H+ + NADH(2-) + all-trans-retinoate  (cytosol)
   Genes: 100761706

3. retinol dehydrogenase (all-trans), EC 1.1.1.1, 1.1.1.105
   NAD(1-) + All-trans-Retinol <=> H+ + NADH(2-) + Retinal (double bonds unspecified)  (cytosol)
   Genes: (100761577) or (100773906) or (100762147) or (100751871)

4. retinol dehydrogenase (9-cis,NADH), EC 1.1.1.315
   NAD(1-) + 9-cis-retinol <=> H+ + NADH(2-) + all-trans-retinal  (cytosol)
   Genes: 100772460

5. retinol dehydrogenase (11-cis,NADH), EC 1.1.1.315
   NAD(1-) + 11-cis-retinol <=> H+ + NADH(2-) + 11-cis-retinal  (cytosol)
   Genes: 100772460

6. retinol dehydrogenase (13-cis,NADH)
   NAD(1-) + 13-cis-retinol <=> H+ + NADH(2-) + 13-cis-retinal  (cytosol)
   Genes: 100772460

7. retinal dehydrogenase
   NAD(1-) + H2O + 13-cis-retinal <=> 2 H+ + NADH(2-) + 13-cis-retinoate  (cytosol)

8. 13-cis-retinoic acid isomerase
   all-trans-retinoate <=> 13-cis-retinoate  (cytosol)

9. 13-cis-4-oxo-retinoic acid formation (oxidation)
   O2 + 13-cis-retinoate => H2O + 13-cis-oxo-retinoic acid  (cytosol)

10. 13-cis-4-oxo-retinoic acid isomerase
   4-oxo-retinoic acid <=> 13-cis-oxo-retinoic acid  (cytosol)

11. retinal dehydrogenase (NADPH)
   NADP(-3) + H2O + 13-cis-retinal <=> 2 H+ + NADPH(-4) + 13-cis-retinoate  (cytosol)

12. RE1942
   2 O2 + 2 H+ + 2 NADPH(-4) + 13-cis-retinoate => 2 NADP(-3) + 3 H2O + 4-oxo-13-cis-retinoate  (cytosol)

13. retinal dehydrogenase (NADPH)
   NADP(-3) + H2O + Retinal (double bonds unspecified) <=> 2 H+ + NADPH(-4) + all-trans-retinoate  (cytosol)
   Genes: 100761706

14. retinol dehydrogenase (all-trans,NADPH), EC 1.1.1.-, 1.1.1.300
   NADP(-3) + All-trans-Retinol <=> H+ + NADPH(-4) + Retinal (double bonds unspecified)  (cytosol)
   Genes: (100759583) or (100757118) or (100759877) or (100773401) or (100765162) or (100760372) or (100759393)

15. retinol dehydrogenase (9-cis,NADPH), EC 1.1.1.-
   NADP(-3) + 9-cis-retinol <=> H+ + NADPH(-4) + all-trans-retinal  (cytosol)
   Genes: (100759583) or (100759877) or (100759393) or (100757118) or (100760372)

16. retinol dehydrogenase (11-cis,NADPH), EC 1.1.1.-
   NADP(-3) + 11-cis-retinol <=> H+ + NADPH(-4) + 11-cis-retinal  (cytosol)
   Genes: (100759583) or (100759877) or (100759393) or (100757118) or (100760372)

17. retinoic acid hydroxylation (P450), EC 1.14.14.1
   O2 + H+ + NADPH(-4) + all-trans-retinoate => NADP(-3) + H2O + 4 hydroxy retinoic acid  (cytosol)

18. RE2252
   H+ + NADPH(-4) + 4-oxo-9-cis-retinoate <=> NADP(-3) + 9-cis-4-oxo-13,14-dihydro-retinoate  (cytosol)

19. RE1904
   O2 + H+ + NADPH(-4) + 13-cis-retinal => NADP(-3) + H2O + 4-OH-13-cis-retinal  (cytosol)

20. RE1905
   O2 + H+ + NADPH(-4) + 11-cis-retinal => NADP(-3) + H2O + 4-OH-9-cis-retinal  (cytosol)

21. RE1906
   O2 + H+ + NADPH(-4) + all-trans-retinal => NADP(-3) + H2O + 4-OH-retinal  (cytosol)

22. RE1938
   O2 + H+ + NADPH(-4) + All-trans-Retinol => NADP(-3) + H2O + 4-hydroxyvitamin A1  (cytosol)

23. RE1941
   2 O2 + 2 H+ + 2 NADPH(-4) + 9-cis-retinoate => 2 NADP(-3) + 3 H2O + 4-oxo-9-cis-retinoate  (cytosol)

24. RE1943
   O2 + H+ + NADPH(-4) + all-trans-retinoate => NADP(-3) + H2O + 18-hydroxy-all-trans-retinoate  (cytosol)

25. RE2248
   O2 + H+ + NADPH(-4) + 13-cis-retinoate => NADP(-3) + H2O + 5,6-epoxy-13-cis-retinoate  (cytosol)

26. RE2249
   O2 + H+ + NADPH(-4) + 13-cis-retinoate => NADP(-3) + H2O + 5,8-epoxy-13-cis-retinoate  (cytosol)

27. retinal isomerase (11-cis), EC 5.2.1.3
   Retinal (double bonds unspecified) <=> 11-cis-retinal  (cytosol)

28. retinal isomerase (9-cis)
   Retinal (double bonds unspecified) <=> all-trans-retinal  (cytosol)

29. 4-oxo-retinoic acid formation (oxidation)
   O2 + all-trans-retinoate => H2O + 4-oxo-retinoic acid  (cytosol)

30. RE2658
   all-trans-retinoate <=> 9-cis-retinoate  (cytosol)

31. RE1907
   9-cis-retinoate <=> 9,13-cis-retinoate  (cytosol)

32. Retinoyl CoA formation
   CoA + ATP(4-) + all-trans-retinoate => AMP(2-) + Diphosphate(3-) + retinoyl CoA  (cytosol)

33. RE2152
   2 NAD(1-) + H2O + vitamin A2; all-trans-3-dehydroretinol <=> 3 H+ + 2 NADH(2-) + all-trans-3,4-didehydroretinoate  (cytosol)

34. RE1906
   H+ + NADPH(-4) + O2 + Retinal (double bonds unspecified) => H2O + NADP(-3) + 4-OH-retinal  (endoplasmic reticulum)

35. RE1938
   H+ + NADPH(-4) + O2 + All-trans-Retinol => H2O + NADP(-3) + 4-hydroxyvitamin A1  (endoplasmic reticulum)

36. RE2146
   UDP-alpha-D-glucuronate(3-) + rac-5,6-epoxy-retinoate => UDP + rac-5,6-epoxy-retinoyl-beta-D-glucuronide  (endoplasmic reticulum)
   Genes: 100763538

37. RE2149
   UDP-alpha-D-glucuronate(3-) + 4-hydroxy-all-trans-retinyl acetate => H+ + UDP + rac-4-hydroxy-4-O-(beta-D-glucuronide)-all-trans-retinyl acetate  (endoplasmic reticulum)
   Genes: 100763538

38. retinol acyltransferase
   R total 2 coenzyme A + All-trans-Retinol => CoA + fatty acid retinol  (cytosol)
   Genes: 100768365

39. retinyl ester hydrolase (9-cis), extracellular
   H2O + fatty acid 9-cis-retinol => H+ + R total 2 position + 9-cis-retinol  (extracellular space)

40. retinyl ester hydrolase (11-cis), extracellular
   H2O + fatty acid 11-cis-retinol => H+ + R total 2 position + 11-cis-retinol  (extracellular space)

41. retinyl ester hydrolase, extracellular
   H2O + fatty acid retinol => H+ + R total 2 position + All-trans-Retinol  (extracellular space)

42. Lecithin retinol acyltransferase
   Phosphatidylcholine + All-trans-Retinol => fatty acid retinol + lysophosphatidylcholine  (cytosol)
   Genes: 100769559

43. RE2138
   N-retinylidene-N-retinylethanolamine <=> iso-A2E(13-cis)  (cytosol)

44. RE2139
   N-retinylidene-N-retinylethanolamine <=> iso-A2E(11-cis)  (cytosol)

45. RE2140
   N-retinylidene-N-retinylethanolamine <=> iso-A2E(9-cis)  (cytosol)

46. RE2141
   N-retinylidene-N-retinylethanolamine <=> iso-A2E(9,13-di-cis)  (cytosol)

47. RE2202
   N-retinylidene-N-retinylethanolamine <=> iso-A2E(9'-cis)  (cytosol)

48. RE2203
   N-retinylidene-N-retinylethanolamine <=> iso-A2E(11'-cis)  (cytosol)

49. RE2250
   13,14-epoxy-retinol <=> 14-hydroxy-4,14-retro-retinol  (cytosol)

50. RE2251
   All-trans-Retinol <=> H2O + anhydroretinol  (cytosol)

51. RE2452
   H2O + 13,14-epoxy-retinol <=> 13,14-dihydroxy-retinol  (cytosol)

52. RE2651
   Retinal (double bonds unspecified) <=> all-trans-retinal  (endoplasmic reticulum)

53. RE1905
   H+ + NADPH(-4) + O2 + all-trans-retinal => H2O + NADP(-3) + 4-OH-9-cis-retinal  (endoplasmic reticulum)
   Genes: 100755851

54. RE1901
   H2O + NAD(1-) + all-trans-retinal <=> 2 H+ + NADH(2-) + 9-cis-retinoate  (endoplasmic reticulum)

55. RE1941
   2 H+ + 2 NADPH(-4) + 2 O2 + 9-cis-retinoate => 3 H2O + 2 NADP(-3) + 4-oxo-9-cis-retinoate  (endoplasmic reticulum)

56. RE2151
   UDP-alpha-D-glucuronate(3-) + 4-oxo-9-cis-retinoate => UDP + 4-oxo-9-cis-retinoyl-beta-glucuronide  (endoplasmic reticulum)

57. RE2150
   UDP-alpha-D-glucuronate(3-) + 9-cis-retinoate => UDP + 9-cis-retinoyl-beta-D-glucuronide  (endoplasmic reticulum)

58. RE2658
   all-trans-retinoate <=> 9-cis-retinoate  (endoplasmic reticulum)

59. RE1903
   H2O + NAD(1-) + 13-cis-retinal <=> 2 H+ + NADH(2-) + 13-cis-retinoate  (endoplasmic reticulum)

60. RE1942
   2 H+ + 2 NADPH(-4) + 2 O2 + 13-cis-retinoate => 3 H2O + 2 NADP(-3) + 4-oxo-13-cis-retinoate  (endoplasmic reticulum)

61. UDP-glucuronosyltransferase 1-10 precursor, microsomal (13-cis)
   UDP-alpha-D-glucuronate(3-) + 13-cis-retinoate => UDP + 13-cis-retinoyl glucuronide  (endoplasmic reticulum)

62. RE2659
   all-trans-retinoate <=> 13-cis-retinoate  (endoplasmic reticulum)

63. RE3050
   H2O + NAD(1-) + 13-cis-retinal <=> 2 H+ + NADH(2-) + all-trans-retinoate  (endoplasmic reticulum)

64. RE1943
   H+ + NADPH(-4) + O2 + all-trans-retinoate => H2O + NADP(-3) + 18-hydroxy-all-trans-retinoate  (endoplasmic reticulum)
   Genes: 100756748

65. UDP-glucuronosyltransferase 1-10 precursor, microsomal, EC 2.4.1.17
   UDP-alpha-D-glucuronate(3-) + all-trans-retinoate => UDP + retinoyl glucuronide; all-trans-Retinoyl-beta-glucuronide  (endoplasmic reticulum)
   Genes: 100763538

66. RE2655
   Retinal (double bonds unspecified) <=> 13-cis-retinal  (endoplasmic reticulum)

67. RE1904
   H+ + NADPH(-4) + O2 + 13-cis-retinal => H2O + NADP(-3) + 4-OH-13-cis-retinal  (endoplasmic reticulum)
   Genes: 100755549

68. retinol isomerase (11-cis), EC 5.2.1.7
   All-trans-Retinol <=> 11-cis-retinol  (cytosol)

69. Lecithin retinol acyltransferase (11-cis)
   Phosphatidylcholine + 11-cis-retinol => fatty acid 11-cis-retinol + lysophosphatidylcholine  (cytosol)

70. retinyl ester hydrolase (11-cis)
   H2O + fatty acid 11-cis-retinol => H+ + R total 2 position + 11-cis-retinol  (cytosol)

71. retinol isomerase (9-cis)
   All-trans-Retinol <=> 9-cis-retinol  (cytosol)

72. Lecithin retinol acyltransferase (9-cis)
   Phosphatidylcholine + 9-cis-retinol => fatty acid 9-cis-retinol + lysophosphatidylcholine  (cytosol)

73. retinyl ester hydrolase (9-cis)
   H2O + fatty acid 9-cis-retinol => H+ + R total 2 position + 9-cis-retinol  (cytosol)

74. retinol isomerase (13-cis)
   All-trans-Retinol <=> 13-cis-retinol  (cytosol)